Aminoacyl-tRNA biosynthesis - Dehalobacter sp. DCA
KEGG pathway ded00970
Organism: Dehalobacter sp. DCA (Prokaryotes > Bacteria > Clostridia > Dehalobacter)
Genes are placed on KEGG's reference pathway by orthology. The organism may not use every step.
Class: Genetic Information Processing > Translation

Reactions
- L-Tyrosine => L-Tyrosyl-tRNA(Tyr). ATP + L-Tyrosine + tRNA(Tyr) <=> AMP + Diphosphate + L-Tyrosyl-tRNA(Tyr) (R02918, EC 6.1.1.1). Catalysed by tyrosyl-tRNA synthetase: DHBDCA_p1942.
- L-Alanine => L-Alanyl-tRNA. ATP + L-Alanine + tRNA(Ala) <=> AMP + Diphosphate + L-Alanyl-tRNA (R03038, EC 6.1.1.7). Catalysed by alanyl-tRNA synthetase: alaS (DHBDCA_p402).
- L-Arginine => L-Arginyl-tRNA(Arg). ATP + L-Arginine + tRNA(Arg) <=> AMP + Diphosphate + L-Arginyl-tRNA(Arg) (R03646, EC 6.1.1.19). Catalysed by arginyl-tRNA synthetase: DHBDCA_p2904.
- L-Asparagine => L-Asparaginyl-tRNA(Asn). ATP + L-Asparagine + tRNA(Asn) <=> AMP + Diphosphate + L-Asparaginyl-tRNA(Asn) (R03648, EC 6.1.1.22). Catalysed by asparaginyl-tRNA synthetase: DHBDCA_p2909.
- L-Asparaginyl-tRNA(Asn) => L-Aspartyl-tRNA(Asn). L-Asparaginyl-tRNA(Asn) + L-Glutamate + Orthophosphate + ADP <=> L-Aspartyl-tRNA(Asn) + L-Glutamine + ATP + H2O (R04212, EC 6.3.5.6). Catalysed by aspartyl-tRNA(Asn)/glutamyl-tRNA(Gln) amidotransferase subunit A: gatA (DHBDCA_p1405); aspartyl-tRNA(Asn)/glutamyl-tRNA(Gln) amidotransferase subunit B: gatB (DHBDCA_p1404); aspartyl-tRNA(Asn)/glutamyl-tRNA(Gln) amidotransferase subunit C: gatC (DHBDCA_p1406).
- L-Cysteine => L-Cysteinyl-tRNA(Cys). ATP + L-Cysteine + tRNA(Cys) <=> AMP + Diphosphate + L-Cysteinyl-tRNA(Cys) (R03650, EC 6.1.1.16). Catalysed by cysteinyl-tRNA synthetase: cysS (DHBDCA_p1914).
- L-Glutamate => L-Glutamyl-tRNA(Gln). ATP + L-Glutamate + tRNA(Gln) <=> AMP + Diphosphate + L-Glutamyl-tRNA(Gln) (R03651, EC 6.1.1.24). Catalysed by nondiscriminating glutamyl-tRNA synthetase: DHBDCA_p1915.
- L-Glutamine => Glutaminyl-tRNA. ATP + L-Glutamine + tRNA(Gln) <=> AMP + Diphosphate + Glutaminyl-tRNA (R03652, EC 6.1.1.18). Catalysed by glutaminyl-tRNA synthetase: DHBDCA_p536.
- Glutaminyl-tRNA => L-Glutamyl-tRNA(Gln). Glutaminyl-tRNA + L-Glutamate + Orthophosphate + ADP <=> L-Glutamyl-tRNA(Gln) + L-Glutamine + ATP + H2O (R03905, EC 6.3.5.7). Catalysed by aspartyl-tRNA(Asn)/glutamyl-tRNA(Gln) amidotransferase subunit A: gatA; aspartyl-tRNA(Asn)/glutamyl-tRNA(Gln) amidotransferase subunit B: gatB; aspartyl-tRNA(Asn)/glutamyl-tRNA(Gln) amidotransferase subunit C: gatC.
- Glycine => Glycyl-tRNA(Gly). ATP + Glycine + tRNA(Gly) <=> AMP + Diphosphate + Glycyl-tRNA(Gly) (R03654, EC 6.1.1.14). Catalysed by glycyl-tRNA synthetase alpha chain: DHBDCA_p2536; glycyl-tRNA synthetase beta chain: DHBDCA_p2535.
- L-Histidine => L-Histidyl-tRNA(His). ATP + L-Histidine + tRNA(His) <=> AMP + Diphosphate + L-Histidyl-tRNA(His) (R03655, EC 6.1.1.21). Catalysed by histidyl-tRNA synthetase: hisS (DHBDCA_p837).
- L-Isoleucine => L-Isoleucyl-tRNA(Ile). ATP + L-Isoleucine + tRNA(Ile) <=> AMP + Diphosphate + L-Isoleucyl-tRNA(Ile) (R03656, EC 6.1.1.5). Catalysed by isoleucyl-tRNA synthetase: ileS (DHBDCA_p2565).
- L-Leucine => L-Leucyl-tRNA. ATP + L-Leucine + tRNA(Leu) <=> AMP + Diphosphate + L-Leucyl-tRNA (R03657, EC 6.1.1.4). Catalysed by leucyl-tRNA synthetase: leuS (DHBDCA_p2581).
- L-Lysine => L-Lysyl-tRNA. ATP + L-Lysine + tRNA(Lys) <=> AMP + Diphosphate + L-Lysyl-tRNA (R03658, EC 6.1.1.6). Catalysed by lysyl-tRNA synthetase, class II: DHBDCA_p296.
- L-Methionine => L-Methionyl-tRNA. ATP + L-Methionine + tRNA(Met) <=> AMP + Diphosphate + L-Methionyl-tRNA (R03659, EC 6.1.1.10). Catalysed by methionyl-tRNA synthetase: DHBDCA_p217.
- L-Methionyl-tRNA + 10-Formyltetrahydrofolate <=> Tetrahydrofolate + N-Formylmethionyl-tRNA (R03940, EC 2.1.2.9). Catalysed by methionyl-tRNA formyltransferase: DHBDCA_p2179.
- L-Phenylalanine => L-Phenylalanyl-tRNA(Phe). ATP + L-Phenylalanine + tRNA(Phe) <=> AMP + Diphosphate + L-Phenylalanyl-tRNA(Phe) (R03660, EC 6.1.1.20). Catalysed by phenylalanyl-tRNA synthetase alpha chain: DHBDCA_p1974; phenylalanyl-tRNA synthetase beta chain: DHBDCA_p1973.
- L-Proline => L-Prolyl-tRNA(Pro). ATP + L-Proline + tRNA(Pro) <=> AMP + Diphosphate + L-Prolyl-tRNA(Pro) (R03661, EC 6.1.1.15). Catalysed by prolyl-tRNA synthetase: DHBDCA_p2078.
- L-Serine => L-Seryl-tRNA(Ser). ATP + L-Serine + tRNA(Ser) <=> AMP + Diphosphate + L-Seryl-tRNA(Ser) (R03662, EC 6.1.1.11). Catalysed by seryl-tRNA synthetase: serS (DHBDCA_p9).
- L-Threonine => L-Threonyl-tRNA(Thr). ATP + L-Threonine + tRNA(Thr) <=> AMP + Diphosphate + L-Threonyl-tRNA(Thr) (R03663, EC 6.1.1.3). Catalysed by threonyl-tRNA synthetase: DHBDCA_p1983.
- L-Tryptophan => L-Tryptophanyl-tRNA(Trp). ATP + L-Tryptophan + tRNA(Trp) <=> AMP + Diphosphate + L-Tryptophanyl-tRNA(Trp) (R03664, EC 6.1.1.2). Catalysed by tryptophanyl-tRNA synthetase: trpS (DHBDCA_p512).
- L-Valine => L-Valyl-tRNA(Val). ATP + L-Valine + tRNA(Val) <=> AMP + Diphosphate + L-Valyl-tRNA(Val) (R03665, EC 6.1.1.9). Catalysed by valyl-tRNA synthetase: valS (DHBDCA_p2613).
- L-Aspartate => L-Aspartyl-tRNA(Asp). tRNA(Asp) + L-Aspartate + ATP <=> L-Aspartyl-tRNA(Asp) + Diphosphate + AMP (R05577, EC 6.1.1.12). Catalysed by aspartyl-tRNA synthetase: aspS (DHBDCA_p836).
- L-Glutamate => L-Glutamyl-tRNA(Glu). tRNA(Glu) + L-Glutamate + ATP <=> L-Glutamyl-tRNA(Glu) + Diphosphate + AMP (R05578, EC 6.1.1.24). Catalysed by nondiscriminating glutamyl-tRNA synthetase: DHBDCA_p1915.
- L-Serine => L-Seryl-tRNA(Sec). ATP + L-Serine + tRNA(Sec) <=> AMP + Diphosphate + L-Seryl-tRNA(Sec) (R08218, EC 6.1.1.11). Catalysed by seryl-tRNA synthetase: serS.
- L-Seryl-tRNA(Sec) => L-Selenocysteinyl-tRNA(Sec). L-Seryl-tRNA(Sec) + Selenophosphoric acid <=> L-Selenocysteinyl-tRNA(Sec) + Orthophosphate (R08219, EC 2.9.1.1). Catalysed by L-seryl-tRNA(Ser) seleniumtransferase: selA (DHBDCA_p1502).

Other genes on the map
- DHBDCA_r20: tRNA-Ala [K14218]
- DHBDCA_r49: tRNA-Ala [K14218]
- DHBDCA_r32: tRNA-Ala [K14218]
- DHBDCA_r2: tRNA-Arg [K14219]
- DHBDCA_r40: tRNA-Arg [K14219]
- DHBDCA_r10: tRNA-Arg [K14219]
- DHBDCA_r55: tRNA-Arg [K14219]
- DHBDCA_r36: tRNA-Asn [K14220]
- DHBDCA_r51: tRNA-Asn [K14220]
- DHBDCA_r28: tRNA-Asp [K14221]
- DHBDCA_r45: tRNA-Asp [K14221]
- DHBDCA_r25: tRNA-Cys [K14222]
- DHBDCA_r44: tRNA-Gln [K14223]
- DHBDCA_r53: tRNA-Gln [K14223]
- DHBDCA_r47: tRNA-Glu [K14224]
- DHBDCA_r59: tRNA-Glu [K14224]
- DHBDCA_r26: tRNA-Gly [K14225]
- DHBDCA_r41: tRNA-Gly [K14225]
- DHBDCA_r34: tRNA-Gly [K14225]
- DHBDCA_r57: tRNA-Gly [K14225]
- DHBDCA_r54: tRNA-His [K14226]
- DHBDCA_r21: tRNA-Ile [K14227]
- DHBDCA_r12: tRNA-Leu [K14228]
- DHBDCA_r11: tRNA-Leu [K14228]
- DHBDCA_r24: tRNA-Leu [K14228]
- DHBDCA_r38: tRNA-Leu [K14228]
- DHBDCA_r52: tRNA-Leu [K14228]
- DHBDCA_r42: tRNA-Lys [K14229]
- DHBDCA_r60: tRNA-Lys [K14229]
- DHBDCA_r43: tRNA-Lys [K14229]
- DHBDCA_r50: tRNA-Met [K14230]
- DHBDCA_r15: tRNA-Met [K14230]
- DHBDCA_r35: tRNA-Met [K14230]
- DHBDCA_r27: tRNA-Phe [K14231]
- DHBDCA_r58: tRNA-Phe [K14231]
- DHBDCA_r8: tRNA-Pro [K14232]
- DHBDCA_r56: tRNA-Pro [K14232]
- DHBDCA_r13: tRNA-Pro [K14232]
- DHBDCA_r3: tRNA-Ser [K14233]
- DHBDCA_r4: tRNA-Ser [K14233]
- DHBDCA_r37: tRNA-Ser [K14233]
- DHBDCA_r1: tRNA-Ser [K14233]
- DHBDCA_r17: tRNA-Thr [K14234]
- DHBDCA_r39: tRNA-Thr [K14234]
- DHBDCA_r14: tRNA-Thr [K14234]
- DHBDCA_r9: tRNA-Trp [K14235]
- DHBDCA_r16: tRNA-Tyr [K14236]
- DHBDCA_r46: tRNA-Val [K14237]
- DHBDCA_r29: tRNA-Val [K14237]
- DHBDCA_r48: tRNA-Val [K14237]
- DHBDCA_r23: tRNA-Val [K14237]
